MEintmetabat1363Balanced (celawson87/reverseEcology): Anaerobic benzoate metabolism|Isoleucine degradation|Acetyl-CoA fermentation to Butyrate|Polyhydroxybutyrate metabolism|Fatty acid degradation regulons|Butanol Biosynthesis|Carbonate Biomineralization|n-Phenylalkanoic acid degradation|Valine degradation
Organism: an organism or community that the file does not name
9 reactions and 2 genes.

1. (S)-3-Hydroxyisobutyryl-CoA hydro-lyase, EC 4.2.1.17
   H2O + Methacrylyl-CoA <-> (S)-3-Hydroxyisobutyryl-CoA  (cytoplasm)
   Genes: kb|g.236098.CDS.174 or kb|g.236098.CDS.455

2. (S)-3-Hydroxytetradecanoyl-CoA hydro-lyase, EC 4.2.1.17, 4.2.1.74
   (S)-3-Hydroxytetradecanoyl-CoA <-> H2O + (2E)-Tetradecenoyl-CoA  (cytoplasm)
   Genes: kb|g.236098.CDS.174 or kb|g.236098.CDS.455

3. (S)-Hydroxydecanoyl-CoA hydro-lyase, EC 4.2.1.17, 4.2.1.74
   (S)-Hydroxydecanoyl-CoA <-> H2O + (2E)-Decenoyl-CoA  (cytoplasm)
   Genes: kb|g.236098.CDS.174 or kb|g.236098.CDS.455

4. (S)-3-Hydroxydodecanoyl-CoA hydro-lyase, EC 4.2.1.17, 4.2.1.74
   (S)-3-Hydroxydodecanoyl-CoA <-> H2O + (2E)-Dodecenoyl-CoA  (cytoplasm)
   Genes: kb|g.236098.CDS.174 or kb|g.236098.CDS.455

5. (S)-3-Hydroxybutanoyl-CoA hydro-lyase, EC 4.2.1.17
   (S)-3-Hydroxybutyryl-CoA <-> Crotonyl-CoA + H2O  (cytoplasm)
   Genes: kb|g.236098.CDS.174 or kb|g.236098.CDS.455

6. (S)-Hydroxyhexanoyl-CoA hydro-lyase, EC 4.2.1.17, 4.2.1.74
   (S)-Hydroxyhexanoyl-CoA <-> H2O + (2E)-Hexenoyl-CoA  (cytoplasm)
   Genes: kb|g.236098.CDS.174 or kb|g.236098.CDS.455

7. (2S,3S)-3-Hydroxy-2-methylbutanoyl-CoA hydro-liase, EC 4.2.1.17
   2-methyl-3-hydroxy-butyryl-CoA <-> H2O + Tiglyl-CoA  (cytoplasm)
   Genes: kb|g.236098.CDS.174 or kb|g.236098.CDS.455

8. (S)-3-Hydroxyhexadecanoyl-CoA hydro-lyase, EC 4.2.1.17, 4.2.1.74
   (S)-3-Hydroxyhexadecanoyl-CoA <-> H2O + (2E)-Hexadecenoyl-CoA  (cytoplasm)
   Genes: kb|g.236098.CDS.174 or kb|g.236098.CDS.455

9. (S)-Hydroxyoctanoyl-CoA hydro-lyase, EC 4.2.1.17, 4.2.1.74
   (S)-Hydroxyoctanoyl-CoA <-> H2O + (2E)-Octenoyl-CoA  (cytoplasm)
   Genes: kb|g.236098.CDS.174 or kb|g.236098.CDS.455